374931.10 (emmamglass/PATHGENN): Streptomycin biosynthesis
Organism: Haemophilus influenzae PittGG
3 reactions and 3 genes.
The model file names no subsystems; reactions are grouped by the subsystem or pathway that their identifiers have in BiGG, VMH, KEGG or MetaCyc, so a group may be only a fragment of its pathway.
Gene identifiers with a prefix, such as hiq:CGSHiGG_07900, appear to be sequence matches in KEGG and can belong to other species.

1. Dtdp-Glucose 4,6-Dehydratase (rxn33182_c), EC 4.2.1.46
   dTDPglucose => dTDP-4-oxo-6-deoxy-D-glucose + H2O  (cytosol)
   Genes: hiq:CGSHiGG_07900

2. Hexokinase (rxn34232_c), EC 2.7.1.1, 2.7.1.2
   ATP + D-Glucose <=> ADP + H+ + D-glucose-6-phosphate  (cytosol)
   Genes: jas:FJQ89_01375

3. Myo-Inositol-1(Or 4)-Monophosphatase (rxn28001_c), EC 3.1.3.25
   Inositol 3-phosphate + H2O => Phosphate + L-Inositol  (cytosol)
   Genes: hiq:CGSHiGG_08250

Genes: hiq:CGSHiGG_07900, jas:FJQ89_01375, hiq:CGSHiGG_08250